Glucocorticoid biosynthesis in Homo sapiens
Subsystem of model (SysBioChalmers/EnzymeConstrained_humanModels), a genome-scale metabolic model of Homo sapiens. It holds 11 reactions and 8 genes.

reaction | equation | compartment | EC | gene rule | PMID
3Beta-Hydroxy-Delta5-Steroid Dehydrogenase | NAD+ + pregnenolone -> H+ + NADH + pregn-5-ene-3,20-dione | cytosol | 1.1.1.145 | HSD3B1 or HSD3B2 | 2243100, 2770297, 1944309, 12832414
Steroid Delta-Isomerase | pregn-5-ene-3,20-dione -> progesterone | cytosol | 5.3.3.1 | HSD3B1 or HSD3B2 | 2243100, 2770297, 1944309, 12832414
Steroid 17Alpha-Monooxygenase | H+ + NADPH + O2 + progesterone -> 17alpha-hydroxyprogesterone + H2O + NADP+ | cytosol | 1.14.99.9 | CYP17A1 | 10406467
HMR_1985 | 17alpha-hydroxyprogesterone + NADPH + O2 -> 4-androstene-3,17-dione + acetate + H2O + NADP+ | cytosol | 1.14.99.- | CYP17A1 or BCO2 | 7578007, 10049998
Steroid 21-Monooxygenase | 17alpha-hydroxyprogesterone + H+ + NADPH + O2 -> 11-deoxycortisol + H2O + NADP+ | cytosol | 1.14.99.10 | CYP21A2 | 3487786, 3038528
HMR_1987 | 17alpha-hydroxyprogesterone + NADPH + O2 <-> 4-androstene-3,17-dione + acetate + H2O + NADP+ | endoplasmic reticulum | 1.14.99.- | CYP17A1 or BCO2 | 7578007, 10049998
HMR_1995 | 11-deoxycortisol + H+ + NADPH + O2 -> cortisol + H2O + NADP+ | mitochondria | 1.14.15.4 | CYP11B1 or CYP11B2 | 2592361, 1741400, 9536209
HMR_2000 | cortisol + H+ + NADPH + O2 -> 11beta-hydroxyandrost-4-ene-3,17-dione + acetate + H2O + NADP+ | mitochondria | 1.14.15.4, 1.14.99.- | CYP17A1 or CYP11B1 or CYP11B2 or BCO2 | 10049998
11Beta-Hydroxysteroid Dehydrogenase | cortisol + NADP+ -> cortisone + H+ + NADPH | cytosol | 1.1.1.146 | HSD11B1 | 1885595
HMR_1999 | cortisol + H+ + NADPH + O2 -> 11beta-hydroxyandrost-4-ene-3,17-dione + acetate + H2O + NADP+ | cytosol | 1.14.15.4, 1.14.99.9 | CYP17A1 or CYP11B1 or CYP11B2 or BCO2 | 10049998
HMR_2001 | cortisol + H+ + NADPH + O2 -> 11beta-hydroxyandrost-4-ene-3,17-dione + acetate + H2O + NADP+ | endoplasmic reticulum | 1.14.15.4, 1.14.99.- | CYP17A1 or CYP11B1 or CYP11B2 or BCO2 | 10049998